Lipopolysaccharide biosynthesis - Leptolyngbya sp. IPPAS B-1204
KEGG pathway lepi00540
Organism: Leptolyngbya sp. IPPAS B-1204 (Prokaryotes > Bacteria > Cyanobacteriota > Leptolyngbya)
The steps and any description are KEGG's general ones. This genome's genes are matched to them by orthology.
Only part of this genome's gene assignments is listed here.
Class: Metabolism > Glycan biosynthesis and metabolism

[Reactions]
- UDP-N-acetyl-alpha-D-glucosamine => UDP-3-O-(3-hydroxytetradecanoyl)-N-acetylglucosamine. (3R)-3-Hydroxytetradecanoyl-[acyl-carrier protein] + UDP-N-acetyl-alpha-D-glucosamine <=> Acyl-carrier protein + UDP-3-O-(3-hydroxytetradecanoyl)-N-acetylglucosamine (R04567, EC 2.3.1.129). Catalysed by UDP-N-acetylglucosamine acyltransferase: lpxA (EDM05_68815).
- UDP-3-O-(3-hydroxytetradecanoyl)-N-acetylglucosamine => UDP-3-O-(3-hydroxytetradecanoyl)-D-glucosamine. UDP-3-O-(3-hydroxytetradecanoyl)-N-acetylglucosamine + H2O <=> UDP-3-O-(3-hydroxytetradecanoyl)-D-glucosamine + Acetate (R04587, EC 3.5.1.108). Catalysed by UDP-3-O-[3-hydroxymyristoyl] N-acetylglucosamine deacetylase: lpxC (EDM05_054040).
